Pentose phosphate pathway in Saccharomyces cerevisiae S288C
Subsystem of The Consensus Genome-Scale Metabolic Model of Yeast (hongzhonglu/digital_cell_course), a genome-scale metabolic model of Saccharomyces cerevisiae S288C. It holds 14 reactions and 20 genes.

1. phosphoglucomutase, EC 5.4.2.2
   D-glucose 6-phosphate ⇌ D-glucose 1-phosphate  (cytoplasm)
   Genes: PGM2 [YMR105C] or PGM1 [YKL127W]
   Evidence: PMID 18042468, 8119301
   KEGG R08639; MetaNetX MNXR102548

2. phosphopentomutase, EC 5.4.2.2, 5.4.2.7
   alpha-D-ribose 1-phosphate(2-) ⇌ ribose-5-phosphate  (cytoplasm)
   Genes: PGM1 [YKL127W] or PGM2 [YMR105C] or PRM15 [YMR278W]
   MetaNetX MNXR103115

3. phosphoribosylpyrophosphate synthetase, EC 2.7.6.1
   ATP + ribose-5-phosphate → AMP + H+ + PRPP  (cytoplasm)
   Genes: (PRS1 [YKL181W] and PRS2 [YER099C]) or (PRS1 [YKL181W] and PRS3 [YHL011C]) or (PRS1 [YKL181W] and PRS4 [YBL068W]) or (PRS2 [YER099C] and PRS5 [YOL061W]) or (PRS4 [YBL068W] and PRS5 [YOL061W])
   Evidence: PMID 10212224
   MetaNetX MNXR103215

4. ribose-5-phosphate isomerase, EC 5.3.1.6
   D-ribulose 5-phosphate ⇌ ribose-5-phosphate  (cytoplasm)
   Genes: RKI1 [YOR095C]
   Evidence: PMID 9763699
   MetaNetX MNXR104084

5. transketolase 1, EC 2.2.1.1
   D-xylulose 5-phosphate + ribose-5-phosphate ⇌ glyceraldehyde 3-phosphate + sedoheptulose 7-phosphate  (cytoplasm)
   Genes: TKL2 [YBR117C] or TKL1 [YPR074C]
   Evidence: PMID 8268320
   MetaNetX MNXR104868

6. transaldolase, EC 2.2.1.2
   glyceraldehyde 3-phosphate + sedoheptulose 7-phosphate ⇌ D-erythrose 4-phosphate + D-fructose 6-phosphate  (cytoplasm)
   Genes: NQM1 [YGR043C] or TAL1 [YLR354C]
   Evidence: PMID 8300619
   MetaNetX MNXR124173

7. transketolase 2, EC 2.2.1.1
   D-erythrose 4-phosphate + D-xylulose 5-phosphate ⇌ D-fructose 6-phosphate + glyceraldehyde 3-phosphate  (cytoplasm)
   Genes: TKL2 [YBR117C] or TKL1 [YPR074C]
   MetaNetX MNXR124172

8. D-Gluconate:NADP+ 5-oxidoreductase, EC 1.1.1.-, 1.1.1.69
   H+ + NADPH + 5-dehydro-D-gluconate → NADP(+) + D-gluconate  (cytoplasm)
   KEGG R01740; MetaNetX MNXR95065
   Note: added after the Biolog update (PR #149); rhea:23936;5-dehydro-D-gluconate_C Source

9. glucose 6-phosphate dehydrogenase, EC 1.1.1.49
   D-glucose 6-phosphate + NADP(+) → 6-O-phosphono-D-glucono-1,5-lactone + H+ + NADPH  (cytoplasm)
   Genes: ZWF1 [YNL241C]
   Evidence: PMID 2269430
   KEGG R00835; MetaNetX MNXR99907

10. 6-phosphogluconolactonase, EC 3.1.1.31
   6-O-phosphono-D-glucono-1,5-lactone + H2O → 6-phospho-D-gluconate + H+  (cytoplasm)
   Genes: SOL4 [YGR248W] or SOL3 [YHR163W]
   Evidence: PMID 14454532
   KEGG R02035; MetaNetX MNXR102539

11. phosphogluconate dehydrogenase, EC 1.1.1.44
   6-phospho-D-gluconate + NADP(+) → CO2 + D-ribulose 5-phosphate + NADPH  (cytoplasm)
   Genes: GND2 [YGR256W] or GND1 [YHR183W]
   Evidence: PMID 24626
   KEGG R01528; MetaNetX MNXR100389

12. ribulose 5-phosphate 3-epimerase, EC 5.1.3.1
   D-ribulose 5-phosphate ⇌ D-xylulose 5-phosphate  (cytoplasm)
   Genes: RPE1 [YJL121C]
   Evidence: PMID 9032985
   KEGG R01529; MetaNetX MNXR104083

13. ATP:D-Gluconate 6-phosphotransferase, EC 2.7.1.12
   ATP + D-gluconate ⇌ 6-phospho-D-gluconate + ADP + H+  (cytoplasm)
   Genes: YDR248C
   KEGG R01737; MetaNetX MNXR100390
   Note: added after new annotation (PR #142)

14. 6-phosphogluconate phosphatase, EC 3.1.3.-, 3.1.3.2, 3.1.3.29
   6-phospho-D-gluconate + H2O → phosphate + D-gluconate  (cytoplasm)
   MetaNetX MNXR123213
   Note: metabolites observed in metabolomics data (PR #156) | model.S(610,3928) curated (PR #222)